One subsystem of AGORA2 Escherichia coli DEC3C, a genome-scale metabolic model of Escherichia coli DEC3C, version 2.01: 16 reactions and 18 genes.

1. ATP:2-deoxy-5-hydroxymethylcytidine-5-diphosphate phosphotransferase
   2-Deoxy-5-hydroxymethylcytidine-5-diphosphate + ATP <=> 2-Deoxy-5-hydroxymethylcytidine-5-triphosphate + ADP  (cytosol)
   Genes: WP_000963837.1

2. Cytosine Deaminase, EC 3.5.4.1
   cytosine + Water + proton => Ammonium + uracil  (cytosol)
   Genes: WP_001301830.1 or BC35_RS22470
   Rhea 20608; KEGG R00974; MetaNetX MNXR96927

3. Pyrimidine-Nucleoside Phosphorylase (Uracil), EC 2.4.2.2, 2.4.2.3
   hydrogenphosphate + Uridine <=> alpha-D-Ribose 1-phosphate + uracil  (cytosol)
   Genes: BC35_RS02180 or WP_000045180.1
   Rhea 24391; KEGG R01876; MetaNetX MNXR103377

4. dCTP aminohydrolase (dUMP-forming)
   dCTP + 2 Water => dUMP + Ammonium + Diphosphate  (cytosol)
   Genes: BC35_RS10495 or WP_000553550.1
   MetaNetX MNXR93919

5. 5-Nucleotidase (dUMP), EC 3.1.3.5, 3.1.3.89
   dUMP + Water => Deoxyuridine + hydrogenphosphate  (cytosol)
   Genes: BC35_RS21775 or BC35_RS07930
   Rhea 29358; KEGG R02102; MetaNetX MNXR102028

6. Dihydropyrimidinase (5, 6-Dihydrouracil), EC 3.5.2.2
   5,6-dihydrouracil + Water => N-carbamoyl-beta-alaninate + proton  (cytosol)
   Genes: BC35_RS00525
   Rhea 16124; KEGG R02269; MetaNetX MNXR97432

7. Dihydropyrimidinase (Dihydrothymine), EC 3.5.2.2
   5,6-dihydrothymine + Water => 3-Ureidoisobutyrate + proton  (cytosol)
   Genes: BC35_RS00525
   MetaNetX MNXR97433

8. DUTP Diphosphatase, EC 3.6.1.-, 3.6.1.23, 3.6.1.9
   dUTP + Water => dUMP + proton + Diphosphate  (cytosol)
   Genes: (WP_000976070.1 or BC35_RS03675) or (WP_001301859.1 or BC35_RS06315 or WP_001281927.1)
   Rhea 10251; KEGG R02100; MetaNetX MNXR97822

9. 5-Methylcytosine aminohydrolase, EC 3.5.4.1
   5-Methylcytosine + Water + proton => Ammonium + Thymine  (cytosol)
   Genes: WP_001301830.1 or BC35_RS22470
   MetaNetX MNXR83288

10. Thymidine Phosphorylase, EC 2.4.2.2, 2.4.2.4
   hydrogenphosphate + Thymidine <=> 2-Deoxy-D-ribose 1-phosphate + Thymine  (cytosol)
   Genes: WP_000477811.1 or BC35_RS24045
   KEGG R01570; MetaNetX MNXR104887

11. 5-Nucleotidase (UMP), EC 3.1.3.5
   Water + UMP => hydrogenphosphate + Uridine  (cytosol)
   Genes: BC35_RS21775
   Rhea 29362; KEGG R00963; MetaNetX MNXR102032

12. 5-Nucleotidase (dCMP), EC 3.1.3.5, 3.1.3.89
   dCMP + Water => Deoxycytidine + hydrogenphosphate  (cytosol)
   Genes: BC35_RS21775
   Rhea 29366; KEGG R01664; MetaNetX MNXR102033

13. Deoxycytidine Deaminase, EC 3.5.4.5
   Deoxycytidine + Water + proton => Deoxyuridine + Ammonium  (cytosol)
   Genes: (BC35_RS10495 or WP_000553550.1) or BC35_RS21515
   Rhea 13436; KEGG R02485; MetaNetX MNXR97207

14. 5-Nucleotidase (CMP), EC 3.1.3.5, 3.1.3.91
   CMP + Water => Cytidine + hydrogenphosphate  (cytosol)
   Genes: BC35_RS21775
   Rhea 29370; KEGG R00511; MetaNetX MNXR102034

15. Cytidine Deaminase, EC 3.5.4.5
   Cytidine + Water + proton => Ammonium + Uridine  (cytosol)
   Genes: (BC35_RS10495 or WP_000553550.1) or BC35_RS21515
   Rhea 16072; KEGG R01878; MetaNetX MNXR97039

16. 5-Nucleotidase (dTMP), EC 3.1.3.35, 3.1.3.5, 3.1.3.89
   dTMP + Water => hydrogenphosphate + Thymidine  (cytosol)
   Genes: BC35_RS21775
   Rhea 11083; KEGG R01569; MetaNetX MNXR102035

Subsystem: Pyrimidine catabolism